Transport, Inner Membrane in an organism or community that the file does not name (part 1 of 2)
Subsystem of 161 (SBRG/bigg_models), a genome-scale metabolic model of an organism or community that the file does not name. It holds 267 reactions and 156 genes.

reaction | equation | compartment | EC | gene rule | PMID
1,2 diacylglycerol transport via flipping (periplasm to cytoplasm, n-C12:0) | 1,2-Diacyl-sn-glycerol (didodecanoyl, n-C12:0) [periplasm] → 1,2-Diacyl-sn-glycerol (didodecanoyl, n-C12:0) [cytosol] | several | - | - | -
1,2 diacylglycerol transport via flipping (periplasm to cytoplasm, n-C14:0) | 1,2-Diacyl-sn-glycerol (ditetradecanoyl, n-C14:0) [periplasm] → 1,2-Diacyl-sn-glycerol (ditetradecanoyl, n-C14:0) [cytosol] | several | - | - | -
1,2 diacylglycerol transport via flipping (periplasm to cytoplasm, n-C14:1) | 1,2-Diacyl-sn-glycerol (ditetradec-7-enoyl, n-C14:1) [periplasm] → 1,2-Diacyl-sn-glycerol (ditetradec-7-enoyl, n-C14:1) [cytosol] | several | - | - | -
1,2 diacylglycerol transport via flipping (periplasm to cytoplasm, n-C16:0) | 1,2-Diacyl-sn-glycerol (dihexadecanoyl, n-C16:0) [periplasm] → 1,2-Diacyl-sn-glycerol (dihexadecanoyl, n-C16:0) [cytosol] | several | - | - | -
1,2 diacylglycerol transport via flipping (periplasm to cytoplasm, n-C16:1) | 1,2-Diacyl-sn-glycerol (dihexadec-9-enoyl, n-C16:1) [periplasm] → 1,2-Diacyl-sn-glycerol (dihexadec-9-enoyl, n-C16:1) [cytosol] | several | - | - | -
1,2 diacylglycerol transport via flipping (periplasm to cytoplasm, n-C18:0) | 1,2-Diacyl-sn-glycerol (dioctadecanoyl, n-C18:0) [periplasm] → 1,2-Diacyl-sn-glycerol (dioctadecanoyl, n-C18:0) [cytosol] | several | - | - | -
1,2 diacylglycerol transport via flipping (periplasm to cytoplasm, n-C18:1) | 1,2-Diacyl-sn-glycerol (dioctadec-11-enoyl, n-C18:1) [periplasm] → 1,2-Diacyl-sn-glycerol (dioctadec-11-enoyl, n-C18:1) [cytosol] | several | - | - | -
(R)-Propane-1,2-diol facilitated transport (periplasm) | (R)-Propane-1,2-diol [periplasm] ⇌ (R)-Propane-1,2-diol [cytosol] | several | - | - | -
(S)-Propane-1,2-diol facilitated transport (periplasm) | (S)-Propane-1,2-diol [periplasm] ⇌ (S)-Propane-1,2-diol [cytosol] | several | - | - | -
2,3-diaminopropionate transport in via proton symport | 2,3-diaminopropionate [periplasm] + H+ [periplasm] → H+ [cytosol] + 2,3-diaminopropionate [cytosol] | several | - | - | -
2-Acyl-sn-glycero-3-phosphatidate (n-C12:0) transporter via facilitated diffusion (periplasm) | 2-dodecanoyl-sn-glycerol 3-phosphate [periplasm] → 2-dodecanoyl-sn-glycerol 3-phosphate [cytosol] | several | - | SDY_3052 | -
2-Acyl-sn-glycero-3-phosphatidate (n-C14:0) transporter via facilitated diffusion (periplasm) | 2-tetradecanoyl-sn-glycerol 3-phosphate [periplasm] → 2-tetradecanoyl-sn-glycerol 3-phosphate [cytosol] | several | - | SDY_3052 | -
2-Acyl-sn-glycero-3-phosphatidate (n-C14:1) transporter via facilitated diffusion (periplasm) | 2-tetradec-7-enoyl-sn-glycerol 3-phosphate [periplasm] → 2-tetradec-7-enoyl-sn-glycerol 3-phosphate [cytosol] | several | - | SDY_3052 | -
2-Acyl-sn-glycero-3-phosphatidate (n-C16:0) transporter via facilitated diffusion (periplasm) | 2-hexadecanoyl-sn-glycerol 3-phosphate [periplasm] → 2-hexadecanoyl-sn-glycerol 3-phosphate [cytosol] | several | - | SDY_3052 | -
2-Acyl-sn-glycero-3-phosphatidate (n-C16:1) transporter via facilitated diffusion (periplasm) | 2-hexadec-9-enoyl-sn-glycerol 3-phosphate [periplasm] → 2-hexadec-9-enoyl-sn-glycerol 3-phosphate [cytosol] | several | - | SDY_3052 | -
2-Acyl-sn-glycero-3-phosphatidate (n-C18:0) transporter via facilitated diffusion (periplasm) | 2-octadecanoyl-sn-glycerol 3-phosphate [periplasm] → 2-octadecanoyl-sn-glycerol 3-phosphate [cytosol] | several | - | SDY_3052 | -
2-Acyl-sn-glycero-3-phosphatidate (n-C18:1) transporter via facilitated diffusion (periplasm) | 2-octadec-11-enoyl-sn-glycerol 3-phosphate [periplasm] → 2-octadec-11-enoyl-sn-glycerol 3-phosphate [cytosol] | several | - | SDY_3052 | -
2-Acyl-sn-glycero-3-phosphoethanolamine (n-C12:0) transporter via facilitated diffusion (periplasm) | 2-Acyl-sn-glycero-3-phosphoethanolamine (n-C12:0) [periplasm] → 2-Acyl-sn-glycero-3-phosphoethanolamine (n-C12:0) [cytosol] | several | - | SDY_3052 | -
2-Acyl-sn-glycero-3-phosphoethanolamine (n-C14:0) transporter via facilitated diffusion (periplasm) | 2-Acyl-sn-glycero-3-phosphoethanolamine (n-C14:0) [periplasm] → 2-Acyl-sn-glycero-3-phosphoethanolamine (n-C14:0) [cytosol] | several | - | SDY_3052 | -
2-Acyl-sn-glycero-3-phosphoethanolamine (n-C14:1) transporter via facilitated diffusion (periplasm) | 2-Acyl-sn-glycero-3-phosphoethanolamine (n-C14:1) [periplasm] → 2-Acyl-sn-glycero-3-phosphoethanolamine (n-C14:1) [cytosol] | several | - | SDY_3052 | -
2-Acyl-sn-glycero-3-phosphoethanolamine (n-C16:0) transporter via facilitated diffusion (periplasm) | 2-Acyl-sn-glycero-3-phosphoethanolamine (n-C16:0) [periplasm] → 2-Acyl-sn-glycero-3-phosphoethanolamine (n-C16:0) [cytosol] | several | - | SDY_3052 | -
2-Acyl-sn-glycero-3-phosphoethanolamine (n-C16:1) transporter via facilitated diffusion (periplasm) | 2-Acyl-sn-glycero-3-phosphoethanolamine (n-C16:1) [periplasm] → 2-Acyl-sn-glycero-3-phosphoethanolamine (n-C16:1) [cytosol] | several | - | SDY_3052 | -
2-Acyl-sn-glycero-3-phosphoethanolamine (n-C18:0) transporter via facilitated diffusion (periplasm) | 2-Acyl-sn-glycero-3-phosphoethanolamine (n-C18:0) [periplasm] → 2-Acyl-sn-glycero-3-phosphoethanolamine (n-C18:0) [cytosol] | several | - | SDY_3052 | -
2-Acyl-sn-glycero-3-phosphoethanolamine (n-C18:1) transporter via facilitated diffusion (periplasm) | 2-Acyl-sn-glycero-3-phosphoethanolamine (n-C18:1) [periplasm] → 2-Acyl-sn-glycero-3-phosphoethanolamine (n-C18:1) [cytosol] | several | - | SDY_3052 | -
2-Acyl-sn-glycero-3-phosphoglycerol (n-C12:0) transporter via facilitated diffusion (periplasm) | 2-Acyl-sn-glycero-3-phosphoglycerol (n-C12:0) [periplasm] → 2-Acyl-sn-glycero-3-phosphoglycerol (n-C12:0) [cytosol] | several | - | SDY_3052 | -
2-Acyl-sn-glycero-3-phosphoglycerol (n-C14:0) transporter via facilitated diffusion (periplasm) | 2-Acyl-sn-glycero-3-phosphoglycerol (n-C14:0) [periplasm] → 2-Acyl-sn-glycero-3-phosphoglycerol (n-C14:0) [cytosol] | several | - | SDY_3052 | -
2-Acyl-sn-glycero-3-phosphoglycerol (n-C14:1) transporter via facilitated diffusion (periplasm) | 2-Acyl-sn-glycero-3-phosphoglycerol (n-C14:1) [periplasm] → 2-Acyl-sn-glycero-3-phosphoglycerol (n-C14:1) [cytosol] | several | - | SDY_3052 | -
2-Acyl-sn-glycero-3-phosphoglycerol (n-C16:0) transporter via facilitated diffusion (periplasm) | 2-Acyl-sn-glycero-3-phosphoglycerol (n-C16:0) [periplasm] → 2-Acyl-sn-glycero-3-phosphoglycerol (n-C16:0) [cytosol] | several | - | SDY_3052 | -
2-Acyl-sn-glycero-3-phosphoglycerol (n-C16:1) transporter via facilitated diffusion (periplasm) | 2-Acyl-sn-glycero-3-phosphoglycerol (n-C16:1) [periplasm] → 2-Acyl-sn-glycero-3-phosphoglycerol (n-C16:1) [cytosol] | several | - | SDY_3052 | -
2-Acyl-sn-glycero-3-phosphoglycerol (n-C18:0) transporter via facilitated diffusion (periplasm) | 2-Acyl-sn-glycero-3-phosphoglycerol (n-C18:0) [periplasm] → 2-Acyl-sn-glycero-3-phosphoglycerol (n-C18:0) [cytosol] | several | - | SDY_3052 | -
2-Acyl-sn-glycero-3-phosphoglycerol (n-C18:1) transporter via facilitated diffusion (periplasm) | 2-Acyl-sn-glycero-3-phosphoglycerol (n-C18:1) [periplasm] → 2-Acyl-sn-glycero-3-phosphoglycerol (n-C18:1) [cytosol] | several | - | SDY_3052 | -
3-hydroxypropionate transport via proton symport (periplasm) | H+ [cytosol] + 3-Hydroxypropanoate [cytosol] → 3-Hydroxypropanoate [periplasm] + H+ [periplasm] | several | - | - | -
5-Methylthio-D-ribose transport via proton symport (periplasm) | H+ [cytosol] + 5-Methylthio-D-ribose [cytosol] → H+ [periplasm] + 5-Methylthio-D-ribose [periplasm] | several | - | - | -
Acetaldehyde reversible transport (periplasm) | Acetaldehyde [periplasm] ⇌ Acetaldehyde [cytosol] | several | - | none (spontaneous) | -
N-Acetyl-D-glucosamine transport via PEP:Pyr PTS  (periplasm) | N-Acetyl-D-glucosamine [periplasm] + Phosphoenolpyruvate [cytosol] → Pyruvate [cytosol] + N-Acetyl-D-glucosamine 6-phosphate [cytosol] | several | - | (SDY_2614 and SDY_2049 and SDY_2612 and SDY_2613) or (SDY_0613 and SDY_2612 and SDY_2613) | -
Pyruvate reversible transport via proton symport (periplasm) | H+ [periplasm] + Pyruvate [periplasm] ⇌ H+ [cytosol] + Pyruvate [cytosol] | several | - | - | -
N-acetylmuramate transport via PEP:Pyr PTS (periplasm) | Phosphoenolpyruvate [cytosol] + N-Acetylmuramate [periplasm] → Pyruvate [cytosol] + N-acetylmuramate 6-phosphate [cytosol] | several | - | SDY_2614 and SDY_2625 and SDY_2612 and SDY_2613 | -
N-acetylneuraminate proton symport (periplasm) | N-Acetylneuraminate [periplasm] + H+ [periplasm] → N-Acetylneuraminate [cytosol] + H+ [cytosol] | several | - | SDY_3399 | -
O-Acetyl-L-serine export via facilitated transport | O-Acetyl-L-serine [cytosol] → O-Acetyl-L-serine [periplasm] | several | - | eamB or SDY_1594 | -
Acetate reversible transport via proton symport (periplasm) | Acetate [periplasm] + H+ [periplasm] ⇌ Acetate [cytosol] + H+ [cytosol] | several | - | - | -
Adenine transport via proton symport (reversible) (periplasm) | H+ [periplasm] + Adenine [periplasm] ⇌ H+ [cytosol] + Adenine [cytosol] | several | - | SDY_4086 or SDY_4199 | -
Adenosine transport in via proton symport (periplasm) | Adenosine [periplasm] + H+ [periplasm] → H+ [cytosol] + Adenosine [cytosol] | several | - | SDY_3108 or SDY_2593 | -
Adenosylcobalamin transport via ABC system (periplasm) | Adenosylcobalamin [periplasm] + H2O [cytosol] + ATP [cytosol] → Adenosylcobalamin [cytosol] + Phosphate [cytosol] + H+ [cytosol] + ADP [cytosol] | several | - | SDY_1806 and SDY_1804 and SDY_0174 | -
2-oxoglutarate reversible transport via symport (periplasm) | 2-Oxoglutarate [periplasm] + H+ [periplasm] ⇌ H+ [cytosol] + 2-Oxoglutarate [cytosol] | several | - | SDY_2830 | -
D-alanyl-D-alanine (DalaDala) transport via ABC system (periplasm) | D-Alanyl-D-alanine [periplasm] + ATP [cytosol] + H2O [cytosol] → H+ [cytosol] + ADP [cytosol] + D-Alanyl-D-alanine [cytosol] + Phosphate [cytosol] | several | - | SDY_4567 and SDY_4566 and SDY_4565 and SDY_4564 and SDY_4563 | -
L-alanine transport via ABC system (periplasm) | ATP [cytosol] + L-Alanine [periplasm] + H2O [cytosol] → H+ [cytosol] + Phosphate [cytosol] + L-Alanine [cytosol] + ADP [cytosol] | several | - | SDY_3603 and SDY_3604 and SDY_3606 and SDY_3611 and SDY_3605 | -
ALAt2rpp | H+ [periplasm] + L-Alanine [periplasm] ⇌ L-Alanine [cytosol] + H+ [cytosol] | several | - | - | -
L-alanine transport in via proton symport (periplasm) | H+ [periplasm] + L-Alanine [periplasm] → L-Alanine [cytosol] + H+ [cytosol] | several | - | SDY_4378 | -
L-alanine transport in via sodium symport (periplasm) | L-Alanine [periplasm] + Sodium [periplasm] → Sodium [cytosol] + L-Alanine [cytosol] | several | - | SDY_0007 | -
Aerobactin transport via ABC system (periplasm) | ATP [cytosol] + Aerobactin [periplasm] + H2O [cytosol] → H+ [cytosol] + Aerobactin [cytosol] + ADP [cytosol] + Phosphate [cytosol] | several | - | SDY_0169 and SDY_0167 and SDY_0168 | -
Arbutin transport via PEP:Pyr PTS (periplasm) | Arbutin [periplasm] + Phosphoenolpyruvate [cytosol] → Pyruvate [cytosol] + Arbutin 6-phosphate [cytosol] | several | - | SDY_2912 and SDY_2612 and SDY_2613 | -
L-ascorbate transport via PEP:Pyr PTS (periplasm) | Phosphoenolpyruvate [cytosol] + L-Ascorbate [periplasm] → Pyruvate [cytosol] + L-ascorbate-6-phosphate [cytosol] | several | - | SDY_2612 and SDY_2613 and SDY_4364 and SDY_4363 and SDY_4362 | -
L-asparagine transport via ABC system (periplasm) | ATP [cytosol] + L-Asparagine [periplasm] + H2O [cytosol] → Phosphate [cytosol] + H+ [cytosol] + ADP [cytosol] + L-Asparagine [cytosol] | several | - | - | -
L-asparagine reversible transport via proton symport (periplasm) | L-Asparagine [periplasm] + H+ [periplasm] ⇌ H+ [cytosol] + L-Asparagine [cytosol] | several | - | SDY_1952 | -
Arsenite efflux via ATP hydrolysis (periplasm) | ATP [cytosol] + arsenite [cytosol] + H2O [cytosol] → H+ [cytosol] + Phosphate [cytosol] + arsenite [periplasm] + ADP [cytosol] | several | 3.6.3.16 | SDY_3560 | -
Aspartate transport via proton symport (2 H) (periplasm) | L-Aspartate [periplasm] + 2 H+ [periplasm] → 2 H+ [cytosol] + L-Aspartate [cytosol] | several | - | SDY_4548 | -
ASPt2rpp | H+ [periplasm] + L-Aspartate [periplasm] ⇌ L-Aspartate [cytosol] + H+ [cytosol] | several | - | - | -
L-asparate transport via proton symport (3 H) (periplasm) | L-Aspartate [periplasm] + 3 H+ [periplasm] → L-Aspartate [cytosol] + 3 H+ [cytosol] | several | - | SDY_4443 or SDY_4232 | -
Beta-alanine transport in via proton symport (periplasm) | H+ [periplasm] + beta-Alanine [periplasm] → beta-Alanine [cytosol] + H+ [cytosol] | several | - | SDY_4378 | -
Biotin transport via proton symport (periplasm) | H+ [periplasm] + Biotin [periplasm] → H+ [cytosol] + Biotin [cytosol] | several | - | - | -
Butanesulfonate transport via ABC system (periplasm) | butanesulfonate [periplasm] + ATP [cytosol] + H2O [cytosol] → Phosphate [cytosol] + H+ [cytosol] + butanesulfonate [cytosol] + ADP [cytosol] | several | - | (SDY_2320 and SDY_2324 and SDY_2323) or (SDY_0505 and SDY_0504 and SDY_0503) | -
Cobinamide transport via ABC system (uptake, periplasm) | ATP [cytosol] + Cobinamide [periplasm] + H2O [cytosol] → Cobinamide [cytosol] + Phosphate [cytosol] + H+ [cytosol] + ADP [cytosol] | several | 3.6.3.33 | SDY_1806 and SDY_1804 and SDY_0174 | -
Cob(1)alamin transport via ABC system (periplasm) | ATP [cytosol] + Cob(I)alamin [periplasm] + H2O [cytosol] → Phosphate [cytosol] + Cob(I)alamin [cytosol] + H+ [cytosol] + ADP [cytosol] | several | 3.6.3.33 | SDY_1806 and SDY_1804 and SDY_0174 | -
L-Cysteinylglycine (Cys-Gly) transport via ABC system (periplasm) | ATP [cytosol] + Cys-Gly [periplasm] + H2O [cytosol] → H+ [cytosol] + Phosphate [cytosol] + ADP [cytosol] + Cys-Gly [cytosol] | several | - | SDY_4567 and SDY_4566 and SDY_4565 and SDY_4564 and SDY_4563 | -
Chitobiose transport via PEP:Pyr PTS (periplasm) | Phosphoenolpyruvate [cytosol] + N,N'-diacetylchitobiose [periplasm] → Pyruvate [cytosol] + diacetylchitobiose-6-phosphate [cytosol] | several | - | SDY_2613 | -
Dihydroxyacetone transport via facilitated diffusion (periplasm) | Dihydroxyacetone [periplasm] ⇌ Dihydroxyacetone [cytosol] | several | - | - | -
Citrate transport out via proton antiport (periplasm) | H+ [periplasm] + Citrate [cytosol] → H+ [cytosol] + Citrate [periplasm] | several | - | - | -
CO2 transporter via diffusion (periplasm) | CO2 [periplasm] ⇌ CO2 [cytosol] | several | - | none (spontaneous) | -
Coprogen transport via ABC system (periplasm) | coprogen [periplasm] + H2O [cytosol] + ATP [cytosol] → coprogen [cytosol] + Phosphate [cytosol] + H+ [cytosol] + ADP [cytosol] | several | - | SDY_0169 and SDY_0167 and SDY_0168 | -
L-carnitine outward transport (H+ antiport) | L-Carnitine [periplasm] + H+ [periplasm] ⇌ L-Carnitine [cytosol] + H+ [cytosol] | several | - | SDY_4102 | -
Carnitine/butyrobetaine antiporter (periplasm) | gamma-butyrobetaine [cytosol] + L-Carnitine [periplasm] → L-Carnitine [cytosol] + gamma-butyrobetaine [periplasm] | several | - | SDY_0062 | -
Cronobetaine outward transport (H+ antiport) | crotonobetaine [periplasm] + H+ [periplasm] ⇌ crotonobetaine [cytosol] + H+ [cytosol] | several | - | SDY_4102 | -
D-cysteine uptake via ABC system (periplasm) | D-Cysteine [periplasm] + H2O [cytosol] + ATP [cytosol] → H+ [cytosol] + Phosphate [cytosol] + D-Cysteine [cytosol] + ADP [cytosol] | several | - | - | -
Cytidine transport in via proton symport (periplasm) | Cytidine [periplasm] + H+ [periplasm] → H+ [cytosol] + Cytidine [cytosol] | several | - | SDY_2593 or SDY_3108 | -
D-LACt2pp | H+ [periplasm] + D-Lactate [periplasm] ⇌ D-Lactate [cytosol] + H+ [cytosol] | several | - | SDY_4036 | -
Deoxyadenosine transport in via proton symport (periplasm) | H+ [periplasm] + Deoxyadenosine [periplasm] → H+ [cytosol] + Deoxyadenosine [cytosol] | several | - | SDY_3108 or SDY_2593 | -
D-alanine transport in via proton symport (periplasm) | H+ [periplasm] + D-Alanine [periplasm] → H+ [cytosol] + D-Alanine [cytosol] | several | - | SDY_4378 | -
M-diaminopimelic acid ABC transport (periplasm) | ATP [cytosol] + meso-2,6-Diaminoheptanedioate [periplasm] + H2O [cytosol] → H+ [cytosol] + Phosphate [cytosol] + ADP [cytosol] + meso-2,6-Diaminoheptanedioate [cytosol] | several | - | - | -
Deoxycytidine transport in via proton symport (periplasm) | Deoxycytidine [periplasm] + H+ [periplasm] → H+ [cytosol] + Deoxycytidine [cytosol] | several | - | SDY_2593 or SDY_3108 | -
2-dehydro-3-deoxy-D-gluconate transport via proton symport, reversible (periplasm) | H+ [periplasm] + 2-Dehydro-3-deoxy-D-gluconate [periplasm] ⇌ H+ [cytosol] + 2-Dehydro-3-deoxy-D-gluconate [cytosol] | several | - | SDY_3837 | -
Deoxyguanosine transport in via proton symport (periplasm) | H+ [periplasm] + Deoxyguanosine [periplasm] → H+ [cytosol] + Deoxyguanosine [cytosol] | several | - | SDY_3108 | -
Deoxyinosine transport in via proton symport (periplasm) | H+ [periplasm] + Deoxyinosine [periplasm] → H+ [cytosol] + Deoxyinosine [cytosol] | several | - | SDY_3108 | -
Dimethyl sulfoxide transport via diffusion (periplasm) | Dimethyl sulfoxide [periplasm] ⇌ Dimethyl sulfoxide [cytosol] | several | - | none (spontaneous) | -
D-serine transport in via proton symport (periplasm) | D-Serine [periplasm] + H+ [periplasm] → D-Serine [cytosol] + H+ [cytosol] | several | - | SDY_4378 | -
Deoxyuridine transport in via proton symport (periplasm) | Deoxyuridine [periplasm] + H+ [periplasm] → H+ [cytosol] + Deoxyuridine [cytosol] | several | - | SDY_3108 or SDY_2593 | -
Ethanolamine transport in via proton symport | Ethanolamine [periplasm] + H+ [periplasm] → H+ [cytosol] + Ethanolamine [cytosol] | several | - | - | -
Ethanesulfonate transport via ABC system (periplasm) | ATP [cytosol] + H2O [cytosol] + ethanesulfonate [periplasm] → H+ [cytosol] + Phosphate [cytosol] + ADP [cytosol] + ethanesulfonate [cytosol] | several | - | SDY_2320 and SDY_2324 and SDY_2323 | -
Ethanol reversible transport via diffusion (periplasm) | Ethanol [periplasm] ⇌ Ethanol [cytosol] | several | - | none (spontaneous) | -
Fructose-6-phosphate transport via phosphate antiport (periplasm) | D-Fructose 6-phosphate [periplasm] + 2 Phosphate [cytosol] → D-Fructose 6-phosphate [cytosol] + 2 Phosphate [periplasm] | several | - | SDY_4147 | -
Formaldehyde transport via diffusion (periplasm) | Formaldehyde [periplasm] ⇌ Formaldehyde [cytosol] | several | - | none (spontaneous) | -
Enterochelin transport (secretion) | Enterochelin [cytosol] + H+ [periplasm] → H+ [cytosol] + Enterochelin [periplasm] | several | - | SDY_0522 | -
D-fructose transport via PEP:Pyr PTS (periplasm) | Phosphoenolpyruvate [cytosol] + D-Fructose [periplasm] → Pyruvate [cytosol] + D-Fructose 1-phosphate [cytosol] | several | - | SDY_2315 and SDY_2317 and SDY_2612 and SDY_2613 | -
Fumarate transport via proton symport (2 H) (periplasm) | Fumarate [periplasm] + 2 H+ [periplasm] → 2 H+ [cytosol] + Fumarate [cytosol] | several | - | SDY_4548 | -
Fumarate transport via proton symport (3 H) (periplasm) | 3 H+ [periplasm] + Fumarate [periplasm] → 3 H+ [cytosol] + Fumarate [cytosol] | several | - | SDY_4443 or SDY_4232 | -
Glucose-6-phosphate transport via phosphate antiport (periplasm) | 2 Phosphate [cytosol] + D-Glucose 6-phosphate [periplasm] → 2 Phosphate [periplasm] + D-Glucose 6-phosphate [cytosol] | several | - | SDY_4147 | -
L-galactonate transport via proton symport (periplasm) | H+ [periplasm] + L-Galactonate [periplasm] → L-Galactonate [cytosol] + H+ [cytosol] | several | - | yjjL | -
D-galactarte transport via proton symport, reversible (periplasm) | H+ [periplasm] + D-Galactarate [periplasm] ⇌ H+ [cytosol] + D-Galactarate [cytosol] | several | - | gudP or garP | -
D-galacturonate transport via proton symport, reversible (periplasm) | H+ [periplasm] + D-Galacturonate [periplasm] ⇌ H+ [cytosol] + D-Galacturonate [cytosol] | several | - | SDY_3278 | -
D-galactose transport in via proton symport (periplasm) | D-Galactose [periplasm] + H+ [periplasm] → H+ [cytosol] + D-Galactose [cytosol] | several | - | SDY_3129 | -
D-Glucosamine 6-phosphate transport via phosphate antiport (periplasm) | 2 Phosphate [cytosol] + D-Glucosamine 6-phosphate [periplasm] → D-Glucosamine 6-phosphate [cytosol] + 2 Phosphate [periplasm] | several | - | SDY_4147 | -
D-gluconate transport via proton symport, reversible (periplasm) | D-Gluconate [periplasm] + H+ [periplasm] ⇌ H+ [cytosol] + D-Gluconate [cytosol] | several | - | SDY_3587 or SDY_3661 | -
D-glucarate transport via proton symport, reversible (periplasm) | H+ [periplasm] + D-Glucarate [periplasm] ⇌ H+ [cytosol] + D-Glucarate [cytosol] | several | - | garP or gudP | -
D-glucuronate transport via proton symport, reversible (periplasm) | H+ [periplasm] + D-Glucuronate [periplasm] ⇌ H+ [cytosol] + D-Glucuronate [cytosol] | several | - | SDY_3837 or SDY_3278 | -
D-glucose transport via PEP:Pyr PTS (periplasm) | Phosphoenolpyruvate [cytosol] + D-Glucose [periplasm] → D-Glucose 6-phosphate [cytosol] + Pyruvate [cytosol] | several | - | (SDY_2614 and SDY_1842 and SDY_2612 and SDY_2613) or (SDY_2614 and SDY_2049 and SDY_2612 and SDY_2613) | -
D-glucose transport in via proton symport (periplasm) | H+ [periplasm] + D-Glucose [periplasm] → D-Glucose [cytosol] + H+ [cytosol] | several | - | SDY_3129 | -
L-glutamine transport via ABC system (periplasm) | L-Glutamine [periplasm] + ATP [cytosol] + H2O [cytosol] → Phosphate [cytosol] + H+ [cytosol] + ADP [cytosol] + L-Glutamine [cytosol] | several | 3.6.3.21 | SDY_0785 and SDY_0786 and SDY_0787 | -
Na+/glutamate symport (periplasm) | Sodium [periplasm] + L-Glutamate [periplasm] → Sodium [cytosol] + L-Glutamate [cytosol] | several | - | SDY_4085 | -
4-aminobutyrate/glutamate antiport (periplasm) | 4-Aminobutanoate [cytosol] + L-Glutamate [periplasm] ⇌ 4-Aminobutanoate [periplasm] + L-Glutamate [cytosol] | several | - | SDY_1614 | -
4-aminobutyrate transport in via proton symport (periplasm) | 4-Aminobutanoate [periplasm] + H+ [periplasm] → H+ [cytosol] + 4-Aminobutanoate [cytosol] | several | - | SDY_2853 | -
Glyceraldehyde facilitated diffusion (periplasm) | D-Glyceraldehyde [periplasm] ⇌ D-Glyceraldehyde [cytosol] | several | - | SDY_3817 | -
Glycine betaine transport via proton symport (periplasm) | Glycine betaine [periplasm] + H+ [periplasm] → H+ [cytosol] + Glycine betaine [cytosol] | several | - | SDY_4102 | -
Glycerol-3-phosphate : phosphate antiporter (periplasm) | Phosphate [cytosol] + Glycerol 3-phosphate [periplasm] → Phosphate [periplasm] + Glycerol 3-phosphate [cytosol] | several | - | SDY_2435 | -
D-glycerate transport via proton symport, reversible (periplasm) | H+ [periplasm] + (R)-Glycerate [periplasm] ⇌ (R)-Glycerate [cytosol] + H+ [cytosol] | several | - | gudP or garP | -
Glycolate transport via proton symport, reversible (periplasm) | H+ [periplasm] + Glycolate [periplasm] ⇌ H+ [cytosol] + Glycolate [cytosol] | several | - | SDY_4036 | -
Glycerol transport via channel (periplasm) | Glycerol [cytosol] ⇌ Glycerol [periplasm] | several | - | SDY_3817 (can also be spontaneous) | -
Glycine transport in via proton symport (periplasm) | H+ [periplasm] + Glycine [periplasm] → H+ [cytosol] + Glycine [cytosol] | several | - | SDY_4378 | -
GLYt2rpp | Glycine [periplasm] + H+ [periplasm] ⇌ Glycine [cytosol] + H+ [cytosol] | several | - | - | -
Glycine transport in via sodium symport (periplasm) | Sodium [periplasm] + Glycine [periplasm] → Sodium [cytosol] + Glycine [cytosol] | several | - | SDY_0007 | -
Guanosine transport in via proton symport (periplasm) | H+ [periplasm] + Guanosine [periplasm] → H+ [cytosol] + Guanosine [cytosol] | several | - | SDY_3108 | -
Guanine transport in via proton symport (periplasm) | H+ [periplasm] + Guanine [periplasm] → Guanine [cytosol] + H+ [cytosol] | several | - | SDY_4086 | -
Guanine transport via diffusion (periplasm) | Guanine [periplasm] ⇌ Guanine [cytosol] | several | - | - | -
H2O transport via diffusion (periplasm) | H2O [periplasm] ⇌ H2O [cytosol] | several | - | SDY_2388 (can also be spontaneous) | -
H2s transport (periplasm) | Hydrogen sulfide [cytosol] → Hydrogen sulfide [periplasm] | several | - | none (spontaneous) | -
Hydrogen transport diffusion (periplasm) | H2 [periplasm] ⇌ H2 [cytosol] | several | - | none (spontaneous) | -
L-histidine transport via ABC system (periplasm) | ATP [cytosol] + L-Histidine [periplasm] + H2O [cytosol] → Phosphate [cytosol] + H+ [cytosol] + ADP [cytosol] + L-Histidine [cytosol] | several | 3.6.3.21 | SDY_2508 and SDY_2506 and SDY_2505 and SDY_2507 | -
L-histidine reversible transport via proton symport (periplasm) | H+ [periplasm] + L-Histidine [periplasm] ⇌ L-Histidine [cytosol] + H+ [cytosol] | several | - | SDY_0142 | -
L-homoserineserine efflux via proton symport | H+ [periplasm] + L-Homoserine [cytosol] → H+ [cytosol] + L-Homoserine [periplasm] | several | - | rhtA or SDY_3919 | -
Hypoxanthine transport (periplasm) | Hypoxanthine [periplasm] ⇌ Hypoxanthine [cytosol] | several | - | - | -
L-isoleucine transport via ABC system (periplasm) | ATP [cytosol] + L-Isoleucine [periplasm] + H2O [cytosol] → Phosphate [cytosol] + L-Isoleucine [cytosol] + H+ [cytosol] + ADP [cytosol] | several | - | SDY_3603 and SDY_3604 and SDY_3606 and SDY_3611 and SDY_3605 | -
L-isoleucine reversible transport via proton symport (periplasm) | L-Isoleucine [periplasm] + H+ [periplasm] ⇌ H+ [cytosol] + L-Isoleucine [cytosol] | several | - | SDY_0336 | -
Indole transport via proton symport, reversible (periplasm) | Indole [periplasm] + H+ [periplasm] ⇌ H+ [cytosol] + Indole [cytosol] | several | - | SDY_3340 | -
Inosine transport in via proton symport (periplasm) | H+ [periplasm] + Inosine [periplasm] → H+ [cytosol] + Inosine [cytosol] | several | - | SDY_3108 | -
Isethionate transport via ABC system (periplasm) | ATP [cytosol] + Isethionic acid [periplasm] + H2O [cytosol] → H+ [cytosol] + Phosphate [cytosol] + ADP [cytosol] + Isethionic acid [cytosol] | several | - | (SDY_0505 and SDY_0504 and SDY_0503) or (SDY_2320 and SDY_2324 and SDY_2323) | -
KDO(2)-lipid IV A transport via ABC system (periplasm) | ATP [cytosol] + KDO(2)-lipid IV(A) [cytosol] + H2O [cytosol] → Phosphate [cytosol] + H+ [cytosol] + KDO(2)-lipid IV(A) [periplasm] + ADP [cytosol] | several | - | SDY_2344 | -
L-LACt2rpp | L-Lactate [periplasm] + H+ [periplasm] ⇌ H+ [cytosol] + L-Lactate [cytosol] | several | - | SDY_4036 | -
L-alanyl-D-glutamate transport in via proton symport (periplasm) | L-alanine-D-glutamate [periplasm] + H+ [periplasm] → H+ [cytosol] + L-alanine-D-glutamate [cytosol] | several | - | SDY_1857 or SDY_3566 or SDY_4467 or dtpD | -
L-alanyl-L-glutamate transport in via proton symport (periplasm) | H+ [periplasm] + L-alanine-L-glutamate [periplasm] → L-alanine-L-glutamate [cytosol] + H+ [cytosol] | several | - | SDY_1857 or SDY_3566 or SDY_4467 or dtpD | -
Lactose transport via proton aniport (periplasm) | Lactose [cytosol] + H+ [periplasm] → Lactose [periplasm] + H+ [cytosol] | several | - | SDY_0909 or SDY_1599 | -
L-leucine transport via ABC system (periplasm) | ATP [cytosol] + H2O [cytosol] + L-Leucine [periplasm] → H+ [cytosol] + Phosphate [cytosol] + ADP [cytosol] + L-Leucine [cytosol] | several | - | (SDY_3603 and SDY_3604 and SDY_3606 and SDY_3611 and SDY_3605) or (SDY_3603 and SDY_3604 and SDY_3606 and SDY_3607 and SDY_3605) | -
L-leucine reversible transport via proton symport (periplasm) | L-Leucine [periplasm] + H+ [periplasm] ⇌ H+ [cytosol] + L-Leucine [cytosol] | several | - | SDY_0336 | -